# Cardiolipin Biosynthesis CL(a-13:0/a-17:0/i-15:0/a-25:0) (SMP0044454, PW045358)

Organism: Homo sapiens
Category: Disease

## Description
Cardiolipin (CL) is an important component of the inner mitochondrial membrane where it constitutes about 20% of the total lipid composition. It is essential for the optimal function of numerous enzymes that are involved in mitochondrial energy metabolism. (Wikipedia) Cardiolipin biosynthesis occurs mainly in the mitochondria, but there also exists an alternative synthesis route for CDP-diacylglycerol that takes place in the endoplasmic reticulum. This second route may supplement this pathway. All membrane-localized enzymes are coloured dark green in the image. First, dihydroxyacetone phosphate (or glycerone phosphate) from glycolysis is used by the cytosolic enzyme glycerol-3-phosphate dehydrogenase [NAD(+)] to synthesize sn-glycerol 3-phosphate. Second, the mitochondrial outer membrane enzyme glycerol-3-phosphate acyltransferase esterifies an acyl-group to the sn-1 position of sn-glycerol 3-phosphate to form 1-acyl-sn-glycerol 3-phosphate (lysophosphatidic acid or LPA). Third, the enzyme 1-acyl-sn-glycerol-3-phosphate acyltransferase converts LPA into phosphatidic acid (PA or 1,2-diacyl-sn-glycerol 3-phosphate) by esterifying an acyl-group to the sn-2 position of the glycerol backbone. PA is then transferred to the inner mitochondrial membrane to continue cardiolipin synthesis. Fourth, magnesium-dependent phosphatidate cytidylyltransferase catalyzes the conversion of PA into CDP-diacylglycerol. Fifth, CDP-diacylglycerol--glycerol-3-phosphate 3-phosphatidyltransferase synthesizes phosphatidylglycerophosphate (PGP). Sixth, phosphatidylglycerophosphatase and protein-tyrosine phosphatase dephosphorylates PGP to form phosphatidylglycerol (PG). Last, cardiolipin synthase catalyzes the synthesis of cardiolipin by transferring a phosphatidyl group from a second CDP-diacylglycerol to PG. It requires a divalent metal cation cofactor. Newly synthesized cardiolipins undergo remodeling, a process carried out by the enzyme tafazzin. A mutated tafazzin gene disrupts this post-synthetic remodeling and causes Barth syndrome (BTHS), an X-linked human disease (PMID: 16973164). BTHS patients seem to lack acyl specificity and consequently, many potential cardiolipin species can exist (PMID: 16226238).

## Steps
1. NADH + Dihydroxyacetone phosphate + Hydrogen Ion => NAD + Glycerol 3-phosphate; catalysed by Glycerol-3-phosphate dehydrogenase [NAD(+)], cytoplasmic (GPD1)
2. Anteisotridecanoyl-CoA + Glycerol 3-phosphate => Coenzyme A + LPA(a-13:0/0:0); catalysed by Glycerol-3-phosphate acyltransferase 1, mitochondrial (GPAM)
3. Anteisoheptadecanoyl-CoA + LPA(a-13:0/0:0) => Coenzyme A + PA(a-13:0/a-17:0); catalysed by 1-acyl-sn-glycerol-3-phosphate acyltransferase epsilon (AGPAT5)
4. Cytidine triphosphate + PA(a-13:0/a-17:0) => CDP-DG(a-13:0/a-17:0) + Pyrophosphate; catalysed by Phosphatidate cytidylyltransferase 2 (CDS2); EC 2.7.7.41
5. CDP-DG(a-13:0/a-17:0) + Glycerol 3-phosphate => Cytidine monophosphate + PGP(a-13:0/a-17:0); catalysed by CDP-diacylglycerol--glycerol-3-phosphate 3-phosphatidyltransferase, mitochondrial (PGS1); EC 2.7.8.5
6. Water + PGP(a-13:0/a-17:0) => PG(a-13:0/a-17:0) + Phosphate; catalysed by Phosphatidylglycerophosphatase and protein-tyrosine phosphatase 1 (PTPMT1)
7. PG(a-13:0/a-17:0) + CDP-DG(i-15:0/a-25:0) => Cytidine monophosphate + CL(a-13:0/a-17:0/i-15:0/a-25:0); catalysed by Cardiolipin synthase (CRLS1)

## Linked pathways
Glycolysis via Dihydroxyacetone phosphate

## Proteins
Phosphatidate cytidylyltransferase 2 (CDS2, O95674); Cardiolipin synthase (CRLS1, Q9UJA2); CDP-diacylglycerol--glycerol-3-phosphate 3-phosphatidyltransferase, mitochondrial (PGS1, Q32NB8); Glycerol-3-phosphate acyltransferase 1, mitochondrial (GPAM, Q9HCL2); Glycerol-3-phosphate dehydrogenase [NAD(+)], cytoplasmic (GPD1, P21695); Phosphatidylglycerophosphatase and protein-tyrosine phosphatase 1 (PTPMT1, Q8WUK0); 1-acyl-sn-glycerol-3-phosphate acyltransferase epsilon (AGPAT5, Q9NUQ2)

## Metabolites
Anteisoheptadecanoyl-CoA; Anteisotridecanoyl-CoA; CDP-DG(a-13:0/a-17:0); CDP-DG(i-15:0/a-25:0); CL(a-13:0/a-17:0/i-15:0/a-25:0); Coenzyme A; Cytidine monophosphate; Cytidine triphosphate; Dihydroxyacetone phosphate; Glycerol 3-phosphate; Hydrogen Ion; LPA(a-13:0/0:0); NAD; NADH; PA(a-13:0/a-17:0); PG(a-13:0/a-17:0); PGP(a-13:0/a-17:0); Phosphate; Pyrophosphate; Water

## References
PMID 16678169, PMID 21173190, PMID 22409430, PMID 18238778, PMID 16460752, PMID 24549054, PMID 7772607, PMID 14702039, PMID 17974005